One subsystem of BL7 (wtscott31/megasphaera-mjr8396c-gem), a genome-scale metabolic model of an organism or community that the file does not name: 6 reactions and 2 genes.

1. Isocitrate:NAD+ oxidoreductase (decarboxylating), EC 1.1.1.87, 1.1.1.286
   NAD + Isocitrate -> CO2 + 2-Oxoglutarate + NADH  (cytosol)
   Genes: APHX01000013_1_6 or APHX01000028_1_25
   KEGG R00709; MetaNetX MNXR100782

2. (1R,2S)-1-hydroxybutane-1,2,4-tricarboxylate:NAD+ oxidoreductase (decarboxylating), EC 1.1.1.87, 1.1.1.286
   NAD + Homoisocitrate -> CO2 + NADH + 2-Oxoadipate  (cytosol)
   Genes: APHX01000013_1_6 or APHX01000028_1_25
   KEGG R01934; MetaNetX MNXR107239

3. (1R,2S)-1-hydroxybutane-1,2,4-tricarboxylate:NAD+ oxidoreductase (decarboxylating), EC 1.1.1.87, 1.1.1.286
   NAD + Homoisocitrate <-> H+ + NADH + Oxaloglutarate  (cytosol)
   Genes: APHX01000013_1_6 or APHX01000028_1_25
   KEGG R04862; MetaNetX MNXR100637

4. (1R,2S)-1-hydroxybutane-1,2,4-tricarboxylate:NAD+ oxidoreductase (decarboxylating), EC 1.1.1.87, 1.1.1.286
   H+ + Oxaloglutarate -> CO2 + 2-Oxoadipate  (cytosol)
   Genes: APHX01000013_1_6 or APHX01000028_1_25
   KEGG R01936; MetaNetX MNXR102234

5. Isocitrate:NAD+ oxidoreductase (decarboxylating), EC 1.1.1.87, 1.1.1.286
   NAD + D-threo-Isocitric acid -> CO2 + 2-Oxoglutarate + NADH  (cytosol)
   Genes: APHX01000013_1_6 or APHX01000028_1_25

6. Isocitrate:NAD+ oxidoreductase (decarboxylating), EC 1.1.1.87, 1.1.1.286
   NAD + D-erythro-Isocitric acid -> CO2 + 2-Oxoglutarate + NADH  (cytosol)
   Genes: APHX01000013_1_6 or APHX01000028_1_25

Genes: APHX01000013_1_6, APHX01000028_1_25

Subsystem: coenzyme B biosynthesis